AGORA2 Clostridioides difficile M120: Cell wall biosynthesis
Organism: Clostridioides difficile M120
55 reactions and 37 genes.

1. dTDP-4-amino-4,6-dideoxy-D-glucose ammonia-lyase(dTDP-3-oxo-4,6-dideoxy-D-glucose-forming)
   dTDP-4-amino-4,6-dideoxy-D-galactose ⇌ dTDP-3-oxo-4,6-dideoxy-D-glucose + Ammonium  (cytosol)
   Genes: CDIFFM120_RS03700 or WP_009904819.1 or CDIFFM120_RS01955

2. R07384
   CMP + 2 H+ + Plasmenylethanolamine ⇌ 1-Alkenyl-2-acylglycerol + CDP-ethanolamine(1-)  (cytosol)
   Genes: CDIFFM120_RS14285 or WP_003416067.1
   MetaNetX MNXR17268

3. CDP-glycerol polyglycerophosphate glycerophosphotransferase
   N-Acetyl-beta-D-mannosaminyl-1,4-N-acetyl-D- glucosaminyldiphosphoundecaprenol + 45 CDPglycerol ⇌ 45 CMP + 45 H+ + Prenol-45n teichoic acid  (cytosol)
   MetaNetX MNXR28650

4. D-alanine-polyphosphoribitol ligase
   45 D-alanine + 45 ATP + Prenol-45n teichoic acid → 45 AMP + 45 H2O + 45 Diphosphate + Prenol-45n teichoic acid-alanine substituted  (cytosol)
   Genes: CDIFFM120_RS15380 and CDIFFM120_RS15375 and CDIFFM120_RS15370 and CDIFFM120_RS15365
   MetaNetX MNXR28649

5. Teichoic acid D-alanine substituted export
   Peptidoglycan polymer (n-1 subunits) + Prenol-45n teichoic acid-alanine substituted ⇌ glycerol teichoic acid (n=45), linked, D-ala substituted + Undecaprenyl phosphate  (cytosol)
   MetaNetX MNXR28654

6. UDP-N-acetylglucosamine:undecaprenylphosphate N-acetylglucosamine -1-phosphate transferase, EC 2.7.8.33
   UDP-N-acetyl-alpha-D-glucosamine(2-) + Undecaprenyl phosphate → UMP + Undecaprenyl diphospho N-acetyl-glucosamine  (cytosol)
   MetaNetX MNXR81467

7. Minor teichoic acid synthesis (n=30)
   H2O + 30 UDP-N-acetyl-D-galactosamine(2-) + 30 UDPglucose ⇌ minor teichoic acid (acetylgalactosamine glucose phosphate, n=30) + 30 UDP + 30 UMP  (cytosol)
   MetaNetX MNXR84311

8. teichuronic acid n=45 unlinked GalNAc-GlcA repeated
   45 UDP-N-acetyl-D-galactosamine(2-) + 45 UDP-D-glucuronate ⇌ 45 H+ + teichuronic acid (GlcA + GalNac, 45 repeating unit) + 45 UDP + 45 UMP  (cytosol)
   Genes: unknown genes and (CDIFFM120_RS14960 or CDIFFM120_RS14970) and unknown gene
   MetaNetX MNXR67395

9. phospho-N-acetylmuramoyl-pentapeptide-transferase (gamma-glutamate), EC 2.7.8.13
   UDP-N-acetylmuramoyl-L-alanyl-gamma-D-glutamyl-L-lysyl-D-alanyl-D-alanine + Undecaprenyl phosphate → Undecaprenyl-diphospho-N-acetylmuramoyl-L-alanyl-gamma-D-glutamyl-L-lysyl-D-alanyl-D-alanine + UMP  (cytosol)
   Genes: WP_003416067.1 or CDIFFM120_RS14285
   MetaNetX MNXR55822

10. UDP-N-acetylglucosamine-N-acetylmuramyl-(pentapeptide)pyrophosphoryl-undecaprenol N-acetylglucosamine transferase, EC 2.4.1.227
   Undecaprenyl-diphospho-N-acetylmuramoyl-L-alanyl-gamma-D-glutamyl-L-lysyl-D-alanyl-D-alanine + UDP-N-acetyl-alpha-D-glucosamine(2-) → H+ + Undecaprenyl-diphospho-N-acetylmuramoyl-(N-acetylglucosamine)-L-alanyl-gamma-D-glutamyl-L-lysyl-D-alanyl-D-alanine + UDP  (cytosol)
   Genes: CDIFFM120_RS14270
   MetaNetX MNXR55984

11. phospho-N-acetylmuramoyl-pentapeptide-transferase (meso-2,6-diaminopimelate), EC 2.7.8.13
   Undecaprenyl phosphate + UDP-N-acetylmuramoyl-L-alanyl-D-glutamyl-meso-2,6-diaminopimeloyl-D-alanyl-D-alanine → Undecaprenyl-diphospho-N-acetylmuramoyl-L-alanyl-D-glutamyl-meso-2,6-diaminopimeloyl-D-alanyl-D-alanine + UMP  (cytosol)
   Genes: WP_003416067.1 or CDIFFM120_RS14285
   MetaNetX MNXR4101

12. UDP-N-acetylglucosamine-N-acetylmuramyl-(pentapeptide)pyrophosphoryl-undecaprenol N-acetylglucosamine transferase, EC 2.4.1.227
   UDP-N-acetyl-alpha-D-glucosamine(2-) + Undecaprenyl-diphospho-N-acetylmuramoyl-L-alanyl-D-glutamyl-meso-2,6-diaminopimeloyl-D-alanyl-D-alanine → H+ + Undecaprenyl-diphospho-N-acetylmuramoyl-(N-acetylglucosamine)-L-ala-D-glu-meso-2,6-diaminopimeloyl-D-ala-D-ala + UDP  (cytosol)
   Genes: CDIFFM120_RS14270
   MetaNetX MNXR55985

13. Peptidoglycan subunit synthesis
   Peptidoglycan polymer (n-1 subunits) + H+ + Undecaprenyl-diphospho-N-acetylmuramoyl-(N-acetylglucosamine)-L-ala-D-glu-meso-2,6-diaminopimeloyl-D-ala-D-ala → Peptidoglycan polymer (n subunits) + CO2 + Undecaprenyl diphosphate  (cytosol)
   Genes: CDIFFM120_RS04895
   MetaNetX MNXR67415

14. undecaprenyl-diphosphatase, EC 3.6.1.27
   H2O + Undecaprenyl diphosphate → H+ + phosphate + Undecaprenyl phosphate  (cytosol)
   Genes: CDIFFM120_RS07415 or CDIFFM120_RS15740 or WP_009905410.1
   MetaNetX MNXR55989

15. Teichoic acid glucose substituted export
   Peptidoglycan polymer (n-1 subunits) + Prenol-45n teichoic acid-glucose substituted ⇌ glycerol teichoic acid (n=45), linked, glucose substituted + Undecaprenyl phosphate  (cytosol)
   MetaNetX MNXR28653

16. Teichoic acid unsubstituted export
   Peptidoglycan polymer (n-1 subunits) + Prenol-45n teichoic acid ⇌ glycerol teichoic acid (n=45), linked, unsubstituted + Undecaprenyl phosphate  (cytosol)
   MetaNetX MNXR28652

17. Polyglycerol-phosphate alpha-glucosyltransferase
   Prenol-45n teichoic acid + 45 UDPglucose ⇌ 45 H+ + Prenol-45n teichoic acid-glucose substituted + 45 UDP  (cytosol)
   MetaNetX MNXR80491

18. Ethanolamine ammonia-lyase, EC 4.3.1.7
   Ethanolamine → Acetaldehyde + Ammonium  (cytosol)
   Genes: CDIFFM120_RS10290 or (CDIFFM120_RS10295 or WP_003423985.1) or (CDIFFM120_RS07425 or WP_003419557.1)
   Rhea 15316; KEGG R00749; MetaNetX MNXR97968

19. glucosamine-1-phosphate N-acetyltransferase, EC 2.3.1.157
   Acetyl-CoA + D-Glucosamine 1-phosphate → N-Acetyl-D-glucosamine 1-phosphate + CoA + H+  (cytosol)
   Genes: 699035.5.3531_5_4.peg
   MetaNetX MNXR2417

20. Hexadecanoyl(palmitoyl)-glycerol-3-phosphate O-acyltransferase
   Glycerol 3-phosphate + fa6coa,Iso-C16:0 CoA Isohexadecanoyl-CoA ⇌ 1-hexadecanoyl-sn-glycerol 3-phosphate + CoA  (cytosol)
   Genes: CDIFFM120_RS06485 and CDIFFM120_RS14170
   MetaNetX MNXR80496

21. isoheptadecanoyl-UDP-glucosyltransferase (monoglucosyl)
   1,2-Diisoheptadecanoyl-sn-glycerol + UDPglucose ⇌ H+ + Monoglucosyl-1,2 diisoheptadecanoylglycerol + UDP  (cytosol)
   Genes: CDIFFM120_RS14705
   MetaNetX MNXR80528

22. isoheptadecanoyl-UDP-glucosyltransferase (diglucosyl)
   Monoglucosyl-1,2 diisoheptadecanoylglycerol + UDPglucose ⇌ Diglucosyl-1,2 diisoheptadecanoylglycerol + H+ + UDP  (cytosol)
   Genes: CDIFFM120_RS14705
   MetaNetX MNXR80519

23. isopentadecanoyl-UDP-glucosyltransferase (monoglucosyl)
   1,2-Diisopentadecanoyl-sn-glycerol + UDPglucose ⇌ H+ + Monoglucosyl-1,2 diisopentadecanoylglycerol + UDP  (cytosol)
   Genes: CDIFFM120_RS14705
   MetaNetX MNXR80531

24. isopentadecanoyl-UDP-glucosyltransferase (diglucosyl)
   Monoglucosyl-1,2 diisopentadecanoylglycerol + UDPglucose ⇌ Diglucosyl-1,2 diisopentadecanoylglycerol + H+ + UDP  (cytosol)
   Genes: CDIFFM120_RS14705
   MetaNetX MNXR80522

25. isotetradecanoyl-UDP-glucosyltransferase (monoglucosyl)
   1,2-Diisotetradecanoyl-sn-glycerol + UDPglucose ⇌ H+ + Monoglucosyl-1,2 diisotetradecanoylglycerol + UDP  (cytosol)
   Genes: CDIFFM120_RS14705
   MetaNetX MNXR80530

26. isotetradecanoyl-UDP-glucosyltransferase (diglucosyl)
   Monoglucosyl-1,2 diisotetradecanoylglycerol + UDPglucose ⇌ Diglucosyl-1,2 diisotetradecanoylglycerol + H+ + UDP  (cytosol)
   Genes: CDIFFM120_RS14705
   MetaNetX MNXR80521

27. isohexadecanoyl-UDP-glucosyltransferase (monoglucosyl)
   1,2-Diisohexadecanoyl-sn-glycerol + UDPglucose ⇌ H+ + Monoglucosyl-1,2 diisohexadecanoylglycerol + UDP  (cytosol)
   Genes: CDIFFM120_RS14705
   MetaNetX MNXR80533

28. isohexadecanoyl-UDP-glucosyltransferase (diglucosyl)
   Monoglucosyl-1,2 diisohexadecanoylglycerol + UDPglucose ⇌ Diglucosyl-1,2 diisohexadecanoylglycerol + H+ + UDP  (cytosol)
   Genes: CDIFFM120_RS14705
   MetaNetX MNXR80524

29. Myristoyl-UDP-glucosyltransferase monoglucosyl
   1,2-Diacyl-sn-glycerol (ditetradecanoyl, n-C14:0) + UDPglucose ⇌ H+ + Monoglucosyl-1,2 dimyristoylglycerol + UDP  (cytosol)
   Genes: CDIFFM120_RS14705
   MetaNetX MNXR80526

30. Myristoyl-UDP-glucosyltransferase diglucosyl
   Monoglucosyl-1,2 dimyristoylglycerol + UDPglucose ⇌ Diglucosyl-1,2 dimyristoylglycerol + H+ + UDP  (cytosol)
   Genes: CDIFFM120_RS14705
   MetaNetX MNXR80517

31. phosphoglucosamine mutase, EC 5.4.2.10
   D-Glucosamine 1-phosphate ⇌ D-Glucosamine 6-phosphate  (cytosol)
   Genes: 699035.5.132_3.peg
   MetaNetX MNXR4183

32. Palmitoyl-UDP-glucosyltransferase monoglucosyl
   1,2-Diacyl-sn-glycerol (dihexadecanoyl, n-C16:0) + UDPglucose ⇌ H+ + Monoglucosyl-1,2 dipalmitoylglycerol + UDP  (cytosol)
   Genes: CDIFFM120_RS14705
   MetaNetX MNXR80525

33. Palmitoyl-UDP-glucosyltransferase diglucosyl
   Monoglucosyl-1,2 dipalmitoylglycerol + UDPglucose ⇌ Diglucosyl-1,2 dipalmitoylglycerol + H+ + UDP  (cytosol)
   Genes: CDIFFM120_RS14705
   MetaNetX MNXR80516

34. Stearoyl-glycerol-3-phosphate O-acyltransferase
   Glycerol 3-phosphate + Stearoyl-CoA (n-C18:0CoA) → 1-octadecanoyl-sn-glycerol 3-phosphate + CoA  (cytosol)
   Genes: CDIFFM120_RS06485 and CDIFFM120_RS14170
   MetaNetX MNXR92341

35. Stearoyl-UDP-glucosyltransferase monoglucosyl
   1,2-Diacyl-sn-glycerol (dioctadecanoyl, n-C18:0) + UDPglucose → H+ + Monoglucosyl-1,2 distearoylglycerol + UDP  (cytosol)
   Genes: CDIFFM120_RS14705
   MetaNetX MNXR94335

36. Stearoyl-UDP-glucosyltransferase diglucosyl
   Monoglucosyl-1,2 distearoylglycerol + UDPglucose → Diglucosyl-1,2 distearoylglycerol + H+ + UDP  (cytosol)
   Genes: CDIFFM120_RS14705
   MetaNetX MNXR80518

37. Tetradecanoyl-CoA(myristoyl)-glycerol-3-phosphate O-acyltransferase
   Glycerol 3-phosphate + Tetradecanoyl-CoA (n-C14:0CoA) ⇌ 1-tetradecanoyl-sn-glycerol 3-phosphate + CoA  (cytosol)
   Genes: CDIFFM120_RS06485 and CDIFFM120_RS14170
   MetaNetX MNXR28660

38. DTDP-4-Dehydrorhamnose 3, 5-Epimerase, EC 5.1.3.13
   dTDP-4-dehydro-6-deoxy-alpha-D-glucose(2-) → dTDP-4-dehydro-6-deoxy-L-mannose(2-)  (cytosol)
   Genes: CDIFFM120_RS01850 or WP_003420982.1
   MetaNetX MNXR74752

39. Myristoyl-lipoteichoic acid synthesis n=24 unlinked D-alanine substituted
   24 D-alanine + 24 ATP + Myristoyllipoteichoic acid (n=24), linked, unsubstituted → 24 AMP + 24 H2O + Myristoyllipoteichoic acid (n=24), linked, D-alanine substituted + 24 Diphosphate  (cytosol)
   Genes: CDIFFM120_RS15380
   MetaNetX MNXR94336

40. Palmitoyl-lipoteichoic acid synthesis n=24 unlinked D-alanine substituted
   24 D-alanine + 24 ATP + Palmitoyllipoteichoic acid (n=24), linked, unsubstituted → 24 AMP + 24 H2O + Palmitoyllipoteichoic acid (n=24), linked, D-alanine substituted + 24 Diphosphate  (cytosol)
   Genes: CDIFFM120_RS15380
   MetaNetX MNXR28773

41. Stearoyl-lipoteichoic acid synthesis n=24 unlinked D-alanine substituted
   24 D-alanine + 24 ATP + Stearoyllipoteichoic acid (n=24), linked, unsubstituted → 24 AMP + 24 H2O + 24 Diphosphate + Stearoyllipoteichoic acid (n=24), linked, D-alanine substituted  (cytosol)
   Genes: CDIFFM120_RS15380
   MetaNetX MNXR28775

42. Anteisopentadecanoyl-lipoteichoic acid synthesis n=24 unlinked D-alanine substituted
   Anteisopentadecanoyllipoteichoic acid (n=24), linked, unsubstituted + 24 D-alanine + 24 ATP → Anteisopentadecanoyllipoteichoic acid (n=24), linked, D-alanine substituted + 24 AMP + 24 H2O + 24 Diphosphate  (cytosol)
   Genes: CDIFFM120_RS15380
   MetaNetX MNXR80543

43. Anteisoheptadecanoyl-lipoteichoic acid synthesis n=24 unlinked D-alanine substituted
   Anteisoheptadecanoyllipoteichoic acid (n=24), linked, unsubstituted + 24 D-alanine + 24 ATP → Anteisoheptadecanoyllipoteichoic acid (n=24), linked, D-alanine substituted + 24 AMP + 24 H2O + 24 Diphosphate  (cytosol)
   Genes: CDIFFM120_RS15380
   MetaNetX MNXR28777

44. Isotetradecanoyl-lipoteichoic acid synthesis n=24 unlinked D-alanine substituted
   24 D-alanine + 24 ATP + Isotetradecanoyllipoteichoic acid (n=24), linked, unsubstituted → 24 AMP + 24 H2O + Isotetradecanoyllipoteichoic acid (n=24), linked, D-alanine substituted + 24 Diphosphate  (cytosol)
   Genes: CDIFFM120_RS15380
   MetaNetX MNXR28778

45. Isopentadecanoyl-lipoteichoic acid synthesis n=24 unlinked D-alanine substituted
   24 D-alanine + 24 ATP + Isopentadecanoyllipoteichoic acid (n=24), linked, unsubstituted → 24 AMP + 24 H2O + Isopentadecanoyllipoteichoic acid (n=24), linked, D-alanine substituted + 24 Diphosphate  (cytosol)
   Genes: CDIFFM120_RS15380
   MetaNetX MNXR28779

46. Isohexadecanoyl-lipoteichoic acid synthesis n=24 unlinked D-alanine substituted
   24 D-alanine + 24 ATP + Isohexadecanoyllipoteichoic acid (n=24), linked, unsubstituted → 24 AMP + 24 H2O + Isohexadecanoyllipoteichoic acid (n=24), linked, D-alanine substituted + 24 Diphosphate  (cytosol)
   Genes: CDIFFM120_RS15380
   MetaNetX MNXR28781

47. Isoheptadecanoyl-lipoteichoic acid synthesis n=24 unlinked D-alanine substituted
   24 D-alanine + 24 ATP + Isoheptadecanoyllipoteichoic acid (n=24), linked, unsubstituted → 24 AMP + 24 H2O + Isoheptadecanoyllipoteichoic acid (n=24), linked, D-alanine substituted + 24 Diphosphate  (cytosol)
   Genes: CDIFFM120_RS15380
   MetaNetX MNXR28776

48. UDP-N-acetylenolpyruvoylglucosamine reductase, EC 1.1.1.158
   H+ + NADPH + UDP-N-acetyl-3-O-(1-carboxyvinyl)-D-glucosamine → NADP+ + UDP-N-acetylmuramate  (cytosol)
   Genes: CDIFFM120_RS17775 or WP_009906469.1
   MetaNetX MNXR55988

49. UDP-N-acetylmuramoyl-L-alanine synthetase, EC 6.3.2.8
   L-alanine + ATP + UDP-N-acetylmuramate → ADP + H+ + phosphate + UDP-N-acetylmuramoyl-L-alanine  (cytosol)
   Genes: CDIFFM120_RS18385
   MetaNetX MNXR55986

50. UDP-N-acetylmuramoyl-L-alanyl-D-glutamate synthetase, EC 6.3.2.9
   ATP + D-Glutamate + UDP-N-acetylmuramoyl-L-alanine → ADP + H+ + phosphate + UDP-N-acetylmuramoyl-L-alanyl-D-glutamate  (cytosol)
   Genes: CDIFFM120_RS14280
   MetaNetX MNXR5205

51. UDP-N-acetylmuramoyl-L-alanyl-D-glutamate:L-lysine ligase
   ATP + L-lysine + UDP-N-acetylmuramoyl-L-alanyl-D-glutamate ⇌ ADP + H+ + phosphate + UDP-N-acetylmuramoyl-L-alanyl-alpha-D-glutamyl-L-lysine  (cytosol)
   Genes: CDIFFM120_RS18065 or WP_003421346.1

52. UDP-N-acetylmuramoyl-L-alanyl-D-glutamyl-meso-2,6-diaminopimelate synthetase, EC 6.3.2.13
   meso-2,6-Diaminoheptanedioate + ATP + UDP-N-acetylmuramoyl-L-alanyl-D-glutamate → ADP + H+ + phosphate + UDP-N-acetylmuramoyl-L-alanyl-D-gamma-glutamyl-meso-2,6-diaminopimelate  (cytosol)
   Genes: CDIFFM120_RS14335
   MetaNetX MNXR5186

53. UDP-N-acetylmuramoyl-L-alanyl-D-glutamyl-meso-2,6-diaminopimeloyl-D-alanyl-D-alanine synthetase, EC 6.3.2.15
   D-Alanyl-D-alanine + ATP + UDP-N-acetylmuramoyl-L-alanyl-D-gamma-glutamyl-meso-2,6-diaminopimelate → ADP + H+ + phosphate + UDP-N-acetylmuramoyl-L-alanyl-D-glutamyl-meso-2,6-diaminopimeloyl-D-alanyl-D-alanine  (cytosol)
   MetaNetX MNXR5251

54. UDP-N-acetylmuramate:NADP+ oxidoreductase
   H+ + NADH + UDP-N-acetyl-3-O-(1-carboxyvinyl)-D-glucosamine → NAD+ + UDP-N-acetylmuramate  (cytosol)
   Genes: WP_009906469.1

55. Undecaprenyl diphosphate synthase, EC 2.5.1.31
   Farnesyl diphosphate + 8 Isopentenyl diphosphate → 8 Diphosphate + Undecaprenyl diphosphate  (cytosol)
   Genes: CDIFFM120_RS14910 or CDIFFM120_RS11685
   MetaNetX MNXR55990

Genes: CDIFFM120_RS03700, WP_009904819.1, CDIFFM120_RS01955, CDIFFM120_RS15380, CDIFFM120_RS15375, CDIFFM120_RS15370, CDIFFM120_RS15365, CDIFFM120_RS18065, WP_003421346.1, CDIFFM120_RS14285, WP_003416067.1, CDIFFM120_RS10290, CDIFFM120_RS10295, WP_003423985.1, CDIFFM120_RS07425, WP_003419557.1, 699035.5.3531_5_4.peg, CDIFFM120_RS06485, CDIFFM120_RS14170, CDIFFM120_RS14705, CDIFFM120_RS04895, 699035.5.132_3.peg, CDIFFM120_RS01850, WP_003420982.1, CDIFFM120_RS14960, CDIFFM120_RS14970, CDIFFM120_RS14335, CDIFFM120_RS14270, CDIFFM120_RS14280, CDIFFM120_RS18385, CDIFFM120_RS17775, WP_009906469.1, CDIFFM120_RS07415, CDIFFM120_RS15740, WP_009905410.1, CDIFFM120_RS14910, CDIFFM120_RS11685